# Two-component system - Sphingomonas sp. MM-1
KEGG pathway sphm02020
Organism: Sphingomonas sp. MM-1 (Prokaryotes > Bacteria > Alphaproteobacteria > Sphingomonas)
Genes are placed on KEGG's reference pathway by orthology. The organism may not use every step.
Class: Environmental Information Processing > Signal transduction

[Interactions and regulation (reference wiring, genes placed by orthology)]
  Orthophosphate is linked to G432_01505 [phoR] (relation type not given).
  G432_01505 [phoR] activates G432_01535 [phoB] by phosphorylation.
  Potassium cation is linked to G432_04430 [envZ] (relation type not given).
  Potassium cation activates G432_12260 [kdpD].
  G432_12260 [kdpD] activates G432_12265 [kdpE] by phosphorylation.
  G432_12265 [kdpE] induces expression of G432_12245 [kdpA], G432_12250 [kdpB] and G432_12255 [kdpC].
  G432_07955 [glnD] activates G432_02710 [glnB].
  G432_02710 [glnB] activates G432_01155 [glnL].
  G432_01155 [glnL] activates G432_01160 [glnG] by phosphorylation.
  G432_01160 [glnG] induces expression of G432_02715 [glnA]/G432_10315 [glnA]/G432_10345 [glnA].
  Nitrogen is linked to G432_01155 [glnL] and G432_01165 [ntrY] (relation type not given).
  G432_01165 [ntrY] activates G432_01170 [ntrX] by phosphorylation.
  G432_02940 [chvG] activates G432_02935 [chvI] by phosphorylation.
  The complex of G432_03630 [cheA]/G432_06670 [cheA]/G432_02845 [cheA] + G432_06380 [mcp] group (G432_06380 [mcp], G432_02305 [mcp], G432_06720 [mcp], G432_06870 [mcp], G432_03785 [mcp], G432_04320 [mcp], G432_13105 [mcp], G432_18175 [mcp], G432_06330 [mcp]) + G432_03625 [cheW]/G432_06325 [cheW]/G432_06665 [cheW] activates G432_03620 [cheY] group (G432_03620 [cheY], G432_06650 [cheY], G432_06675 [cheY], G432_02835 [cheY]) and G432_03615 [cheB]/G432_06655 [cheB]/G432_02830 [cheB] by phosphorylation.
  G432_03615 [cheB]/G432_06655 [cheB]/G432_02830 [cheB] inhibits G432_06380 [mcp] group by demethylation.
  G432_03610 [cheR]/G432_06660 [cheR]/G432_02840 [cheR] activates G432_06380 [mcp] group by methylation.
  G432_12060 [divK] indirectly inhibits G432_18040 [cckA].
  G432_18040 [cckA] activates G432_03635 [chpT] by phosphorylation.
  G432_03635 [chpT] inhibits G432_16895 [cpdR] by phosphorylation.
  G432_03635 [chpT] activates G432_02820 [ctrA] by phosphorylation.
  Oxygen is linked to G432_19510 [fixL] group (G432_19510 [fixL], G432_21225 [fixL], G432_06695 [fixL], G432_14985 [fixL]) (relation type not given).
  G432_19510 [fixL] group activates G432_19515 [fixJ] group (G432_19515 [fixJ], G432_21230 [fixJ], G432_06700 [fixJ], G432_14990 [fixJ], G432_19455 [fixJ]) by phosphorylation.
  G432_09130 [regB] activates G432_09135 [regA] by phosphorylation.
  G432_09135 [regA] induces expression of G432_02635 [CYC]/G432_15640 [CYC], G432_02040 [UQCRFS1], G432_02035 [CYTB], G432_02030 [CYC1], G432_20160 [ccoN], G432_20165 [ccoO], G432_20170 [ccoQ], G432_20175 [ccoP], G432_20970 [cydA]/G432_16085 [cydA], G432_20975 [cydB]/G432_16090 [cydB] and G432_20980 [cydX].
  G432_05975 [flgM] inhibits G432_05960 [fliA].

[Genes]
  G432_01505: two-component system phosphate regulon sensor histidine kinase PhoR [K07636; EC 2.7.13.3]
  G432_01535: two component transcriptional regulator [K07657]
  G432_01510: putative phosphate transport system substrate binding protein [K02040]
  G432_11560: membrane-associated phospholipid phosphatase [K09474; EC 3.1.3.2]
  G432_04430: integral membrane sensor signal transduction histidine kinase [K07638; EC 2.7.13.3]
  G432_09735: protease Do [K04771; EC 3.4.21.107]
  G432_05950: flagellin [K02406]
  G432_06930: flagellin domain-containing protein [K02406]
  G432_06935: flagellin domain-containing protein [K02406]
  G432_06940: flagellin domain protein [K02406]
  G432_06945: flagellin domain protein [K02406]
  G432_05960: RNA polymerase sigma 28 subunit FliA/WhiG [K02405]
  G432_05990: chemotaxis MotA protein [K02556]
  G432_06060: flagellar motor protein MotA [K02556]
  G432_06685: flagellar motor protein MotA [K02556]
  G432_12260: osmosensitive K+ channel signal transduction histidine kinase [K07646; EC 2.7.13.3]
  G432_12265: winged helix family two component transcriptional regulator [K07667]
  G432_12245: potassium-transporting ATPase subunit A [K01546]
  G432_12250: potassium-transporting ATPase subunit B [K01547; EC 7.2.2.6]
  G432_12255: potassium-transporting ATPase subunit C [K01548]
  G432_14000: Heme A synthase [K02259; EC 1.17.99.9]
  dnaA (G432_15340): chromosomal replication initiation protein [K02313]
  G432_01075: hypothetical protein [K14205; EC 2.3.2.3]
  G432_02940: integral membrane sensor signal transduction histidine kinase [K14980; EC 2.7.13.3]
  G432_02935: two component transcriptional regulator [K14981]
  G432_06315: citrate lyase subunit beta [K01644; EC 4.1.3.34]
  G432_13285: citrate (pro-3S)-lyase [K01644; EC 4.1.3.34]
  G432_11260: LytTR family two component transcriptional regulator [K08083]
  G432_04395: LuxR family two component transcriptional regulator [K07684]
  G432_17325: beta-lactamase [K01467; EC 3.5.2.6]
  G432_13925: component of type 4 pilus pilin subunit protein [K02651]
  G432_13930: putative pilin Flp [K02651]
  G432_07470: Flp pilus assembly protein CpaB [K02279]
  G432_07475: type II and III secretion system protein [K02280]
  G432_07485: Flp pilus assembly protein ATPase CpaE [K02282]
  G432_04960: type II secretion system protein E [K02283; EC 7.4.2.8]
  G432_07490: Flp pilus assembly protein TadB [K12510]
  G432_07495: type II secretion system protein [K12511]
  G432_01845: hypothetical protein [K27080]
  G432_07955: PII uridylyl-transferase [K00990; EC 2.7.7.59]
  G432_02710: nitrogen regulatory protein P-II [K04751]
  G432_01155: nitrogen-specific signal transduction histidine kinase NtrB [K07708; EC 2.7.13.3]
  G432_01160: Fis family nitrogen metabolism transcriptional regulator NtrC [K07712]
  G432_02715: glutamine synthetase [K01915; EC 6.3.1.2]
  G432_10315: glutamine synthetase [K01915; EC 6.3.1.2]
  G432_10345: L-glutamine synthetase [K01915; EC 6.3.1.2]
  G432_01165: multi-sensor signal transduction histidine kinase [K13598; EC 2.7.13.3]
  G432_01170: two component sigma-54 specific Fis family transcriptional regulator [K13599]
  G432_14485: putative acetyl-CoA acyltransferase [K00626; EC 2.3.1.9]
  G432_20865: acetyl-CoA acetyltransferase [K00626; EC 2.3.1.9]
  G432_11360: acetyl-CoA acetyltransferase [K00626; EC 2.3.1.9]
  G432_16160: acetyl-CoA C-acetyltransferase [K00626; EC 2.3.1.9]
  G432_04820: acetyl-CoA C-acetyltransferase [K00626; EC 2.3.1.9]
  G432_04855: acetyl-CoA acetyltransferase [K00626; EC 2.3.1.9]
  G432_19925: acetyl-CoA acetyltransferase LinJ [K00626; EC 2.3.1.9]
  G432_07385: acetyl-CoA acetyltransferase [K00626; EC 2.3.1.9]
  G432_13280: C4-dicarboxylate transporter DctA [K11103]
  G432_11620: RNA polymerase factor sigma-54 [K03092]
  G432_03610: CheR-type MCP methyltransferase [K00575; EC 2.1.1.80]
  G432_06660: MCP methyltransferase, CheR-type [K00575; EC 2.1.1.80]
  G432_02840: MCP methyltransferase, CheR-type [K00575; EC 2.1.1.80]
  G432_06380: methyl-accepting chemotaxis sensory transducer [K03406]
  G432_02305: methyl-accepting chemotaxis protein [K03406]
  G432_06720: methyl-accepting chemotaxis protein [K03406]
  G432_06870: methyl-accepting chemotaxis protein [K03406]
  G432_03785: methyl-accepting chemotaxis sensory transducer [K03406]
  G432_04320: methyl-accepting chemotaxis sensory transducer [K03406]
  G432_13105: putative methyl-accepting chemotaxis protein [K03406]
  G432_18175: methyl-accepting chemotaxis sensory transducer [K03406]
  G432_06330: methyl-accepting chemotaxis sensory transducer [K03406]
  G432_03625: CheW protein [K03408]
  G432_06325: CheW protein [K03408]
  G432_06665: CheW protein [K03408]
  G432_03630: CheA signal transduction histidine kinase [K03407; EC 2.7.13.3]
  G432_06670: CheA signal transduction histidine kinase [K03407; EC 2.7.13.3]
  G432_02845: CheA signal transduction histidine kinase [K03407; EC 2.7.13.3]
  G432_03620: response regulator receiver protein [K03413]
  G432_06650: chemotaxis receiver domain-containing protein CheYII [K03413]
  G432_06675: response regulator receiver protein [K03413]
  G432_02835: response regulator receiver protein [K03413]
  G432_03615: response regulator receiver modulated CheB methylesterase [K03412; EC 3.1.1.61, 3.5.1.44]
  G432_06655: chemotaxis-specific protein-glutamate methyltransferase [K03412; EC 3.1.1.61, 3.5.1.44]
  G432_02830: response regulator receiver modulated CheB methylesterase [K03412; EC 3.1.1.61, 3.5.1.44]
  G432_12060: response regulator receiver protein [K11443]
  G432_18040: multi-sensor hybrid histidine kinase [K13587; EC 2.7.13.3]
  G432_03635: hypothetical protein [K13588]
  G432_02820: putative cell cycle transcriptional regulator CtrA [K13584]
  G432_16895: response regulator receiver protein [K13589]
  G432_19510: signal transduction histidine kinase [K14986; EC 2.7.13.3]
  G432_21225: multi-sensor signal transduction histidine kinase [K14986; EC 2.7.13.3]
  G432_06695: Sensor histidine kinase [K14986; EC 2.7.13.3]
  G432_14985: two-component system sensor histidine kinase [K14986; EC 2.7.13.3]
  G432_19515: NarL family two-component system response regulator [K14987]
  G432_21230: LuxR family two component transcriptional regulator [K14987]
  G432_06700: response regulator receiver protein [K14987]
  G432_14990: Putative two-component response regulator, CheY-like protein [K14987]
  G432_19455: putative NarL family two-component system response regulator [K14987]
  G432_05945: sigma-54 dependent transcription regulator [K10943]
  G432_15865: CRP/FNR family transcriptional regulator [K10914]
  G432_07890: Crp/FNR family transcriptional regulator [K10914]
  G432_09130: integral membrane sensor signal transduction histidine kinase [K15011; EC 2.7.13.3]
  G432_09135: Fis family two component transcriptional regulator [K15012]
  G432_02040: ubiquinol-cytochrome c reductase iron-sulfur subunit [K00411; EC 7.1.1.8]
  G432_02035: cytochrome b/b6 domain-containing protein [K00412]
  G432_02030: cytochrome c1 [K00413]
  G432_02635: class I cytochrome c [K08738]
  G432_15640: class I cytochrome c [K08738]
  G432_20160: cbb3-type cytochrome c oxidase subunit I [K00404; EC 7.1.1.9]
  G432_20165: cbb3-type cytochrome c oxidase subunit II [K00405]
  G432_20170: cb-type cytochrome c oxidase subunit IV [K00407]
  G432_20175: cbb3-type cytochrome c oxidase, subunit III,FixP [K00406]
  G432_20970: cytochrome bd ubiquinol oxidase subunit I [K00425; EC 7.1.1.7]
  G432_16085: cytochrome bd-I oxidase subunit I [K00425; EC 7.1.1.7]
  G432_20975: cytochrome d ubiquinol oxidase subunit II [K00426; EC 7.1.1.7]
  G432_16090: cytochrome d ubiquinol oxidase subunit II [K00426; EC 7.1.1.7]
  G432_20980: cyd operon protein YbgT [K00424; EC 7.1.1.7]
  G432_21035: TolC family type I secretion outer membrane protein [K12340]
  G432_03920: TolC family type I secretion outer membrane protein [K12340]
  G432_13160: outer membrane efflux protein [K12340]
  G432_03340: polysaccharide export protein [K01991]
  G432_11070: putative capsule polysaccharide export outer membrane protein [K01991]
  G432_02575: protein tyrosine phosphatase [K25307; EC 3.1.3.48]
  G432_03515: UDP-N-acetylglucosamine 2-epimerase [K01791; EC 5.1.3.14]
  G432_11550: anti-FecI sigma factor FecR [K07165]
  G432_10130: anti-FecI sigma factor FecR [K07165]
  G432_12740: anti-FecI sigma factor FecR [K07165]
  G432_05770: anti-FecI sigma factor FecR [K07165]
  G432_18630: putative FecR protein [K07165]
  G432_08910: hypothetical protein [K20976]
  G432_05975: putative negative regulator of flagellin synthesis [K02398]
